One subsystem of SRR9221937.asm1 (Gibbons-Lab/2021_microbiome_course_data), a genome-scale metabolic model of an organism or community that the file does not name: 25 reactions and 23 genes.
The model file names no subsystems; reactions are grouped by the subsystem or pathway that their identifiers have in BiGG, VMH, KEGG or MetaCyc, so a group may be only a fragment of its pathway.

reaction | equation | compartment | EC | gene rule | PMID
Acireductone dioxygenase | 1,2-Dihydroxy-5-(methylthio)pent-1-en-3-one + O2 => 4-Methylthio-2-oxobutanoate + Formate + H+ | cytosol | 1.13.11.54 | - | -
Methionine transaminase | 4-Methylthio-2-oxobutanoate + L-Glutamate <=> 2-Oxoglutarate + H+ + L-Methionine | cytosol | 2.6.1.5, 2.6.1.57 | k141_208_33 | -
Methionine adenosyltransferase | ATP + H2O + L-Methionine => S-Adenosyl-L-methionine + Phosphate + Diphosphate | cytosol | 2.5.1.6 | k141_77_5 | -
Cytosine 5 methyltransferase | S-Adenosyl-L-methionine + Cytosine <=> 5-Methylcytosine + S-Adenosyl-L-homocysteine + H+ | cytosol | 2.1.1.37 | k141_15_22 or k141_244_51 | -
S-adenosylhomocysteine nucleosidase | S-Adenosyl-L-homocysteine + H2O => Adenine + S-Ribosyl-L-homocysteine | cytosol | 3.2.2.9 | k141_239_2 | -
Adenosylhomocysteinase | S-Adenosyl-L-homocysteine + H2O <=> Adenosine + L-Homocysteine | cytosol | 3.3.1.1 | k141_77_4 | -
Cystathionine beta synthase | L-Homocysteine + L-Serine => L-Cystathionine + H2O | cytosol | 4.2.1.22 | k141_185_40 or k141_185_50 or k141_38_6 | -
Cystathionine g lyase | L-Cystathionine + H2O => 2-Oxobutanoate + L-Cysteine + Ammonium | cytosol | 4.4.1.1 | k141_185_42 or k141_208_14 | -
Metb1 (rev) | O Acetyl L homoserine + L-Cysteine <=> Acetate + L-Cystathionine + H+ | cytosol | 2.5.1.48 | k141_185_42 | -
HCYSS2 | Acetate + H+ + L-Homocysteine + Sulfite + Oxidized thioredoxin => O Acetyl L homoserine + Reduced thioredoxin + Thiosulfate | cytosol | - | k141_185_42 | -
O acetylhomoserine  thiol  lyase | O Acetyl L homoserine + Methanethiol => Acetate + H+ + L-Methionine | cytosol | 2.5.1.49 | k141_185_42 or (k141_208_14 and k141_38_6) | -
Methionine g lyase | H2O + L-Methionine => 2-Oxobutanoate + Methanethiol + Ammonium | cytosol | 4.4.1.11 | k141_185_42 or k141_208_14 | -
MS_1 | L-Homocysteine + 5 Methyltetrahydropteroyltri L glutamate C25H36N8O12 <=> Tetrahydropteroyltri L glutamate C24H34N8O12 + L-Methionine | cytosol | - | k141_185_73 | -
O acetylhomoserine  thiol  lyase | O Acetyl L homoserine + Hydrogen sulfide => Acetate + H+ + L-Homocysteine | cytosol | 2.5.1.49 | k141_185_42 or k141_208_14 | -
Homocysteine S-methyltransferase | S-Adenosyl-L-methionine + L-Homocysteine => S-Adenosyl-L-homocysteine + H+ + L-Methionine | cytosol | 2.1.1.10 | k141_185_39 or k141_185_40 or k141_272_61 | -
Methionine synthase | 5-Methyltetrahydrofolate + L-Homocysteine => H+ + L-Methionine + 5,6,7,8-Tetrahydrofolate | cytosol | 2.1.1.13 | k141_185_38 or k141_185_39 or k141_185_40 | -
O succinylhomoserine lyase  H2S | Hydrogen sulfide + O-Succinyl-L-homoserine <=> L-Homocysteine + Succinate + H+ | cytosol | 2.5.1.-, 2.5.1.48 | k141_208_14 | -
O-succinylhomoserine lyase (H2S) | Hydrogen sulfide + O-Succinyl-L-homoserine <=> H+ + L-Homocysteine + Succinate | cytosol | 2.5.1.-, 2.5.1.48 | k141_185_42 | -
L-methionine-S-oxide reductase | L-Methionine Sulfoxide + Reduced thioredoxin => H2O + L-Methionine + Oxidized thioredoxin | cytosol | 1.8.4.13, 1.8.4.14 | k141_273_8 or k141_40_19 or k141_54_29 or (k141_273_8 and k141_40_19) or (k141_40_19 and k141_54_29) | -
L-methionine-R-sulfoxide reductase | L-methionine-R-sulfoxide + Reduced thioredoxin => H2O + L-Methionine + Oxidized thioredoxin | cytosol | 1.8.4.14 | k141_273_8 or k141_40_19 or k141_54_29 or (k141_273_8 and k141_40_19) or (k141_40_19 and k141_54_29) | -
Cystathionine b-lyase | L-Cystathionine + H2O => L-Homocysteine + Ammonium + Pyruvate | cytosol | 4.4.1.8 | k141_116_42 or k141_185_42 or k141_208_14 or k141_63_28 or k141_92_6 | -
O-succinylhomoserine lyase (L-cysteine) | L-Cysteine + O-Succinyl-L-homoserine => L-Cystathionine + H+ + Succinate | cytosol | 2.5.1.48 | k141_185_42 or k141_208_14 | -
Homoserine O trans acetylase | Acetyl-CoA + L-Homoserine => O Acetyl L homoserine + CoA | cytosol | 2.3.1.31 | k141_185_42 or k141_54_25 or k141_72_6 | -
Homoserine O-succinyltransferase | L-Homoserine + Succinyl-CoA => CoA + O-Succinyl-L-homoserine | cytosol | 2.3.1.46 | k141_72_6 | -
O succinylhomoserine lyase  elimination   reversible | H2O + O-Succinyl-L-homoserine => 2-Oxobutanoate + H+ + Ammonium + Succinate | cytosol | 2.5.1.48, 4.2.99.9 | k141_185_42 or k141_208_14 | -

Subsystem: Methionine Metabolism